Biotin metabolism in Prevotella sp. CAG:520
Subsystem of 1262929.0 (lanl/friendlyNets), a genome-scale metabolic model of Prevotella sp. CAG:520. It holds 6 reactions and 1 gene.
The model file names no subsystems; reactions are grouped by the subsystem or pathway that their identifiers have in BiGG, VMH, KEGG or MetaCyc, so a group may be only a fragment of its pathway.

1. Biotin:CoA ligase (AMP-forming) (rxn00792_c0), EC 6.2.1.11, 6.3.4.10, 6.3.4.11
   BIOT + ATP → PPi + Biotinyl-5-AMP  (cytosol)
   Genes: CDB03974.1

2. Biotinyl-5'-AMP:apo-[carboxylase] ligase (AMP-forming) (rxn06864_c0), EC 6.3.4.10, 6.3.4.11, 6.3.4.15
   Biotinyl-5-AMP + Apo-[carboxylase] ⇌ Holo-[carboxylase] + AMP + H+  (cytosol)
   Genes: CDB03974.1

3. pimelyl-[acyl-carrier protein] methyl ester hydrolase (rxn16573_c0), EC 3.1.1.85
   H2O + O-[S-(6-methoxycarbonylhexanoyl)pantetheine-4'-phosphoryl]-L-serine(1-) residue → Methanol + 7-Hydroxy-7-oxoheptanoyl-[acyl-carrier protein]  (cytosol)

4. RXN-11484 (rxn21864_c0), EC 2.3.1.47
   L-Alanine + H+ + 7-Hydroxy-7-oxoheptanoyl-[acyl-carrier protein] → CO2 + 8-Amino-7-oxononanoate + ACP  (cytosol)

5. S-Adenosyl-L-methionine:8-amino-7-oxononanoate aminotransferase (rxn02312_c0), EC 2.6.1.62
   8-Amino-7-oxononanoate + S-Adenosyl-L-methionine → 7-8-Diaminononanoate + S-Adenosyl-4-methylthio-2-oxobutanoate  (cytosol)

6. 7,8-Diaminononanoate:carbon-dioxide cyclo-ligase (rxn02277_c0), EC 6.3.3.3
   ATP + CO2 + 7-8-Diaminononanoate → ADP + Phosphate + 3 H+ + Dethiobiotin  (cytosol)